Sulfur metabolism - Jeotgalibaca sp. MA1X17-3
KEGG pathway jem00920
Organism: Jeotgalibaca sp. MA1X17-3 (Prokaryotes > Bacteria > Bacilli > Jeotgalibaca)
Derived from the reference map by orthology, which does not show that the pathway is active here.
Class: Metabolism > Energy metabolism

Sulfur is an essential element for life and the metabolism of organic sulfur compounds plays an important role in the global sulfur cycle. Sulfur occurs in various oxidation states ranging from +6 in sulfate to -2 in sulfide (H2S). Sulfate reduction can occur in both an energy consuming assimilatory pathway and an energy producing dissimilatory pathway. The assimilatory pathway, which is found in a wide range of organisms, produces reduced sulfur compounds for the biosynthesis of S-containing amino acids and does not lead to direct excretion of sulfide. In the dissimilatory pathway, which is restricted to obligatory anaerobic bacterial and archaeal lineages, sulfate (or sulfur) is the terminal electron acceptor of the respiratory chain producing large quantities of inorganic sulfide. Both pathways start from the activation of sulfate by reaction with ATP to form adenylyl sulfate (APS). In the assimilatory pathway APS is converted to 3'-phosphoadenylyl sulfate (PAPS) and then reduced to sulfite, and sulfite is further reduced to sulfide by the assimilatory sulfite reductase. In the dissimilatory pathway APS is directly reduced to sulfite, and sulfite is further reduced to sulfide by the dissimilatory sulfite reductase. The capacity for oxidation of sulfur is quite widespread among bacteria and archaea, comprising phototrophs and chemolithoautotrophs. The SOX (sulfur-oxidation) system is a well-known sulfur oxidation pathway and is found in both photosynthetic and non-photosynthetic sulfur-oxidizing bacteria. Green sulfur bacteria and purple sulfur bacteria carry out anoxygenic photosynthesis with reduced sulfur compounds such as sulfide and elemental sulfur, as well as thiosulfate (in some species with the SOX system), as the electron donor for photoautotrophic growth. In some chemolithoautotrophic sulfur oxidizers (such as Thiobacillus denitrificans), it has been suggested that dissimilatory sulfur reduction enzymes operate in the reverse direction, forming a sulfur oxidation pathway from sulfite to APS and then to sulfate.

Reactions
* 3'-Phosphoadenylyl sulfate => Adenylyl sulfate. 3'-Phosphoadenylyl sulfate + H2O <=> Adenylyl sulfate + Orthophosphate (R00508, EC 3.1.3.7). Catalysed by bifunctional oligoribonuclease and PAP phosphatase NrnA: LZ578_07735.
* Thiosulfate => Sulfite. Thiosulfate + Cyanide ion <=> Sulfite + Thiocyanate (R01931, EC 2.8.1.1). Catalysed by thiosulfate/3-mercaptopyruvate sulfurtransferase: LZ578_11810.
